Arginine and proline metabolism in Enterococcus faecalis B1327
Subsystem of AGORA2 Enterococcus faecalis B1327, a genome-scale metabolic model of Enterococcus faecalis B1327, version 2.01. It holds 14 reactions and 19 genes.

1. 5-deoxyadenosine nuclosidase
   5-Deoxyadenosine + H2O -> 5-deoxyribose + Adenine  (cytosol)

2. Adenosylmethionine Decarboxylase, EC 4.1.1.50
   S-Adenosyl-L-methionine + H+ -> S-Adenosylmethioninamine + CO2  (cytosol)

3. Agmantine deiminase, EC 3.5.3.12
   agmatinium(2+) + H2O -> N-Carbamoylputrescine + Ammonium  (cytosol)
   Genes: QAI_RS06420

4. Arginine deiminase, EC 3.5.3.6
   L-arginine + H2O -> L-citrulline + Ammonium  (cytosol)
   Genes: QAI_RS19295

5. Carbamate kinase, EC 2.7.2.2
   ATP + CO2 + Ammonium <-> ADP + Carbamoyl phosphate + 2 H+  (cytosol)
   Genes: QAI_RS19305 or QAI_RS04660 or QAI_RS14885 or QAI_RS06425

6. L-Erythro-4-Hydroxyglutamate:2-Oxoglutarate Aminotransferase, EC 2.6.1.1
   2-Oxoglutarate + erythro-4-hydroxy-L-glutamate(1-) -> 4-hydroxy-2-oxoglutarate(2-) + L-glutamate  (cytosol)
   Genes: QAI_RS07140 or QAI_RS14090 or QAI_RS19360

7. 2-dehydro-3-deoxy-phosphogluconate aldolase, EC 4.1.2.14
   4-hydroxy-2-oxoglutarate(2-) <-> glyoxylate + Pyruvate  (cytosol)
   Genes: (QAI_RS13830 or QAI_RS17855 or QAI_RS04835) and (QAI_RS04835 or QAI_RS17855 or QAI_RS13830)

8. glutamate 5-kinase, EC 2.7.2.11
   ATP + L-glutamate -> ADP + L-Glutamate 5-phosphate  (cytosol)
   Genes: 1151210.3.2918.peg

9. Glutamate-5-semialdehyde dehydrogenase, reversible, EC 1.2.1.41
   L-Glutamate 5-phosphate + H+ + NADPH <-> L-Glutamate 5-semialdehyde + NADP+ + phosphate  (cytosol)
   Genes: 1151210.3.2917.peg

10. ornithine transacetylase, EC 2.3.1.35
   N(2)-acetyl-L-ornithine + L-glutamate <-> N-acetyl-L-glutamate(2-) + Ornithine  (cytosol)
   Genes: 1151210.3.2118_17.peg or 1151210.3.2739_17.peg

11. ornithine transaminase, EC 2.6.1.13
   2-Oxoglutarate + Ornithine -> L-Glutamate 5-semialdehyde + L-glutamate  (cytosol)

12. methylthioadenosine nucleosidase, EC 3.2.2.16
   5-Methylthioadenosine + H2O -> 5-Methylthio-D-ribose + Adenine  (cytosol)
   Genes: QAI_RS15435 and QAI_RS15435

13. L-ProlineNADP+ 5-oxidoreductase, EC 1.5.1.2
   NADP+ + L-proline <-> 1-Pyrroline-5-carboxylate + 2 H+ + NADPH  (cytosol)
   Genes: QAI_RS07480 or QAI_RS14320

14. L-ProlineNAD+ 5-Oxidoreductase, EC 1.5.1.2, 1.5.99.8
   NAD+ + L-proline -> 1-Pyrroline-5-carboxylate + 2 H+ + NADH  (cytosol)
   Genes: QAI_RS14320 or QAI_RS07480